One subsystem of AGORA2 Klebsiella pneumoniae 1162281, a genome-scale metabolic model of Klebsiella pneumoniae 1162281, version 2.01: 8 reactions and 28 genes.
Reactions are grouped by the subsystem they have in other AGORA2 strains.

- 4-Aminobutanal + H2O + NAD+ => 4-Aminobutanoate + 2 H+ + NADH in the cytoplasm. Aminobutyraldehyde Dehydrogenase (EC 1.2.1.-, 1.2.1.19, 1.2.1.3), encoded by WP_004152003.1 or WP_004174747.1 or WP_019704761.1 or WP_019705855.1 or WP_019705907.1 or kp1162281_RS05165 or WP_019705266.1 or WP_004178887.1 or WP_002901243.1 or kp1162281_RS04160 or kp1162281_RS20390 or kp1162281_RS20420 or kp1162281_RS00745 or kp1162281_RS09585 or WP_019704657.1 or WP_019705123.1 or WP_019705514.1 or kp1162281_RS23685.
- 4-Aminobutanal + H2O + NADP+ <=> 4-Aminobutanoate + 2 H+ + NADPH in the cytoplasm. 4-Aminobutyraldehyde:nad[c]+ oxidoreductase (EC 1.2.1.3), encoded by WP_004178887.1 or WP_002901243.1 or kp1162281_RS04160 or kp1162281_RS05165 or WP_019705907.1 or WP_019705855.1 or WP_019705266.1 or WP_019704761.1 or WP_004174747.1 or WP_004152003.1.
- L-aspartate + H+ => beta-alanine + CO2 in the cytoplasm. Aspartate 1-Decarboxylase (EC 4.1.1.11, 4.1.1.15), encoded by 1037908.3.4417.peg.
- Anserine + H2O <=> 3-Methylhistidine + beta-alanine in the cytoplasm. beta-Alanyl-N(pai)-methyl-L-histidine hydrolase, encoded by WP_004152060.1.
- beta-Alanopine + H2O + NAD+ <=> beta-alanine + H+ + NADH + Pyruvate in the cytoplasm. N-(D-1-carboxyethyl)-beta-alanine:NAD+ oxidoreductase(beta-alanine-forming), encoded by WP_002888320.1 or kp1162281_RS25630 or kp1162281_RS18395 or WP_004191366.1.
- H2O + N-Acetyl-beta-alanine <=> Acetate + beta-alanine in the cytoplasm. N-Acetyl-beta-alanine amidohydrolase, encoded by kp1162281_RS14250 or WP_002894747.1.
- beta-Alanyl-CoA <=> H+ + Ammonium + acryloyl-CoA(4-) in the cytoplasm. beta-Alanyl-CoA cmmonia-lyase, encoded by WP_004146283.1 or kp1162281_RS21250.
- beta-Aminopropion aldehyde + H2O + NAD+ => beta-alanine + 2 H+ + NADH in the cytoplasm. Beta-Aminopropion Aldehyde:NAD+ Oxidoreductase, encoded by WP_004152003.1 or WP_004174747.1 or WP_019704761.1 or WP_019705266.1 or kp1162281_RS05165 or WP_019705855.1 or WP_019705907.1 or WP_002901243.1 or kp1162281_RS04160 or WP_004178887.1 or kp1162281_RS23685.

Subsystem: Beta-alanine metabolism